One subsystem of 1124 (emmaatlls/git_repository_emma), a genome-scale metabolic model of an organism or community that the file does not name: 4 reactions and 4 genes.
The model file names no subsystems; reactions are grouped by the subsystem or pathway that their identifiers have in BiGG, VMH, KEGG or MetaCyc, so a group may be only a fragment of its pathway.

- Coenzyme A + R Mevalonate + 2 Nicotinamide adenine dinucleotide phosphate ⇌ 2 H+ + Hydroxymethylglutaryl CoA + 2 Nicotinamide adenine dinucleotide phosphate - reduced in the cytosol. Hydroxymethylglutaryl CoA reductase (EC 1.1.1.34), encoded by NDLJNA_01866 or NDLJNA_03025.
- ATP + R Mevalonate → R 5 Phosphomevalonate + ADP + H+ in the cytosol. Mevalonate kinase  atp (EC 2.7.1.36), encoded by NDLJNA_01897.
- R 5 Phosphomevalonate + ATP → R 5 Diphosphomevalonate + ADP in the cytosol. Phosphomevalonate kinase (EC 2.7.4.2), no gene assigned.
- R 5 Diphosphomevalonate + ATP → ADP + CO2 + Isopentenyl diphosphate + Phosphate in the cytosol. Diphosphomevalonate decarboxylase (EC 4.1.1.33), encoded by NDLJNA_01895.

Subsystem: Sterol Biosynthesis